Cardiolipin Biosynthesis CL(10:0/i-12:0/23:0/23:0) (SMP0180329)

Organism: Homo sapiens
Category: Metabolic

Description
Cardiolipin (CL) is an important component of the inner mitochondrial membrane where it constitutes about 20% of the total lipid composition. It is essential for the optimal function of numerous enzymes that are involved in mitochondrial energy metabolism (Wikipedia). Cardiolipin biosynthesis occurs mainly in the mitochondria, but there also exists an alternative synthesis route for CDP-diacylglycerol that takes place in the endoplasmic reticulum. This second route may supplement this pathway. All membrane-localized enzymes are coloured dark green in the image. First, dihydroxyacetone phosphate (or glycerone phosphate) from glycolysis is used by the cytosolic enzyme glycerol-3-phosphate dehydrogenase [NAD(+)] to synthesize sn-glycerol 3-phosphate. Second, the mitochondrial outer membrane enzyme glycerol-3-phosphate acyltransferase esterifies an acyl-group to the sn-1 position of sn-glycerol 3-phosphate to form 1-acyl-sn-glycerol 3-phosphate (lysophosphatidic acid or LPA). Third, the enzyme 1-acyl-sn-glycerol-3-phosphate acyltransferase converts LPA into phosphatidic acid (PA or 1,2-diacyl-sn-glycerol 3-phosphate) by esterifying an acyl-group to the sn-2 position of the glycerol backbone. PA is then transferred to the inner mitochondrial membrane to continue cardiolipin synthesis. Fourth, magnesium-dependent phosphatidate cytidylyltransferase catalyzes the conversion of PA into CDP-diacylglycerol. Fifth, CDP-diacylglycerol--glycerol-3-phosphate 3-phosphatidyltransferase synthesizes phosphatidylglycerophosphate (PGP). Sixth, phosphatidylglycerophosphatase and protein-tyrosine phosphatase dephosphorylates PGP to form phosphatidylglycerol (PG). Last, cardiolipin synthase catalyzes the synthesis of cardiolipin by transferring a phosphatidyl group from a second CDP-diacylglycerol to PG. It requires a divalent metal cation cofactor.

References
PMID 16678169, PMID 21173190, PMID 22409430, PMID 16460752, PMID 24549054, PMID 7772607, PMID 14702039, PMID 17974005